Lactobacillus reuteri strain KLR3003 (Tjmoutinho/Lactobacillus): Fructose and mannose metabolism
Organism: Limosilactobacillus reuteri
7 reactions and 7 genes.
The model file names no subsystems; reactions are grouped by the subsystem or pathway that their identifiers have in BiGG, VMH, KEGG or MetaCyc, so a group may be only a fragment of its pathway.

reaction | equation | compartment | EC | gene rule | PMID
D-Glucitol:NAD+ 2-oxidoreductase | NAD + Sorbitol <=> NADH + H+ + D-Fructose | cytosol | 1.1.1.124, 1.1.1.138, 1.1.1.14 | 1598_._300_._peg_._1425 | -
ATP:D-fructose 1-phosphotransferase | ATP + D-Fructose <=> ADP + H+ + D-fructose-1-phosphate | cytosol | 2.7.1.3 | 1598_._300_._peg_._1312 | -
ATP:D-fructose-1-phosphate 6-phosphotransferase | ATP + D-fructose-1-phosphate <=> ADP + H+ + D-fructose-1,6-bisphosphate | cytosol | 2.7.1.56 | 1598_._300_._peg_._341 | -
D-Fructose 1-phosphate D-glyceraldehyde-3-phosphate-lyase | D-fructose-1-phosphate <=> Glycerone-phosphate + D-Glyceraldehyde | cytosol | 4.1.2.13 | 1598_._300_._peg_._1841 | -
L-Rhamnulose-1-phosphate lactaldehyde-lyase | L-Rhamnulose 1-phosphate <=> Glycerone-phosphate + L-Lactaldehyde | cytosol | 4.1.2.19 | 1598_._300_._peg_._1251 | -
ATP:D-glyceraldehyde 3-phosphotransferase | ATP + D-Glyceraldehyde <=> ADP + H+ + Glyceraldehyde3-phosphate | cytosol | 2.7.1.28 | 1598_._300_._peg_._494 | -
D-Mannose 6-phosphate 1,6-phosphomutase | D-mannose-6-phosphate <=> D-Mannose1-phosphate | cytosol | 5.4.2.8 | 1598_._300_._peg_._113 | -

Genes: 1598_._300_._peg_._494, 1598_._300_._peg_._341, 1598_._300_._peg_._1312, 1598_._300_._peg_._1841, 1598_._300_._peg_._1425, 1598_._300_._peg_._1251, 1598_._300_._peg_._113